Pyrimidine metabolism in Mycoplasma sp. CAG:877
Subsystem of 1262907.0 (lanl/friendlyNets), a genome-scale metabolic model of Mycoplasma sp. CAG:877. It holds 32 reactions and 13 genes.
The model file names no subsystems; reactions are grouped by the subsystem or pathway that their identifiers have in BiGG, VMH, KEGG or MetaCyc, so a group may be only a fragment of its pathway.

reaction | equation | compartment | EC | gene rule | PMID
rxn01146_c0: thymidine:phosphate deoxy-alpha-D-ribosyltransferase | Thymidine + Phosphate ⇌ Thymine + deoxyribose-1-phosphate | cytosol | 2.4.2.2, 2.4.2.4 | CCY79177.1 | -
rxn01799_c0: deoxyuridine:orthophosphate 2-deoxy-D-ribosyltransferase | Phosphate + Deoxyuridine ⇌ Uracil + deoxyribose-1-phosphate | cytosol | 2.4.2.1, 2.4.2.23, 2.4.2.3 | CCY79517.1 or CCY79177.1 | -
rxn01366_c0: Uridine:phosphate alpha-D-ribosyltransferase | Phosphate + Uridine ⇌ Uracil + Ribose 1-phosphate | cytosol | 2.4.2.2, 2.4.2.3 | CCY79082.1 or CCY79177.1 | -
rxn01648_c0: Cytidine:orthophosphate alpha-D-ribosyltransferase | Phosphate + Cytidine ⇌ Cytosine + Ribose 1-phosphate | cytosol | 2.4.2.2 | CCY79177.1 | -
rxn00362_c0: Cytidine-5'-monophosphate phosphoribohydrolase | ribose-5-phosphate + Cytosine → H2O + CMP | cytosol | 3.2.2.10 | - | -
rxn01515_c0: dTTP:cytidine 5'-phosphotransferase | TTP + Cytidine → CMP + H+ + dTDP | cytosol | 2.7.1.48 | CCY79029.1 | -
rxn01513_c0: ATP:dTMP phosphotransferase | ATP + H+ + dTMP ⇌ ADP + dTDP | cytosol | 2.7.4.12, 2.7.4.13, 2.7.4.9 | CCY79509.1 | -
rxn01143_c0: ATP:thymidine 5'-phosphotransferase | ATP + Thymidine → dTMP + ADP + H+ | cytosol | 2.7.1.21 | CCY79360.1 | -
rxn01128_c0: dATP:cytidine 5'-phosphotransferase | dATP + Cytidine ⇌ CMP + H+ + dADP | cytosol | 2.7.1.48 | CCY79029.1 | -
rxn01129_c0: dATP:uridine 5'-phosphotransferase | dATP + Uridine ⇌ UMP + dADP + H+ | cytosol | 2.7.1.48 | CCY79029.1 | -
rxn01370_c0: dGTP:uridine 5'-phosphotransferase | dGTP + Uridine ⇌ H+ + UMP + dGDP | cytosol | 2.7.1.48 | CCY79029.1 | -
rxn01674_c0: dCTP:uridine 5'-phosphotransferase | Uridine + dCTP ⇌ H+ + UMP + dCDP | cytosol | 2.7.1.48 | CCY79029.1 | -
rxn01679_c0: dUTP:uridine 5'-phosphotransferase | Uridine + dUTP ⇌ H+ + UMP + dUDP | cytosol | 2.7.1.48 | CCY79029.1 | -
rxn01706_c0: dUTP:cytidine 5'-phosphotransferase | dUTP + Cytidine ⇌ dUDP + CMP + H+ | cytosol | 2.7.1.48 | CCY79029.1 | -
rxn01517_c0: ATP:dUMP phosphotransferase | ATP + H+ + dUMP ⇌ ADP + dUDP | cytosol | 2.7.4.4, 2.7.4.9 | CCY79509.1 | -
rxn01705_c0: dCTP:cytidine 5'-phosphotransferase | dCTP + Cytidine ⇌ CMP + dCDP + H+ | cytosol | 2.7.1.48 | CCY79029.1 | -
rxn01510_c0: dGTP:cytidine 5'-phosphotransferase | dGTP + Cytidine ⇌ CMP + H+ + dGDP | cytosol | 2.7.1.48 | CCY79029.1 | -
rxn01800_c0: Deoxycytidine aminohydrolase | Deoxycytidine + H2O + H+ → NH3 + Deoxyuridine | cytosol | 3.5.4.14, 3.5.4.5 | CCY79452.1 | -
rxn01518_c0: ATP:deoxyuridine 5'-phosphotransferase | Deoxyuridine + ATP → ADP + H+ + dUMP | cytosol | 2.7.1.21 | CCY79360.1 | -
rxn01520_c0: 5,10-Methylenetetrahydrofolate:dUMP C-methyltransferase | 5-10-Methylenetetrahydrofolate + dUMP → dTMP + Dihydrofolate | cytosol | 2.1.1.45 | CCY79945.1 | -
rxn01368_c0: Cytidine aminohydrolase | H2O + H+ + Cytidine → NH3 + Uridine | cytosol | 3.5.4.5 | CCY79452.1 | -
rxn01516_c0: dTTP:uridine 5'-phosphotransferase | TTP + Uridine → dTDP + H+ + UMP | cytosol | 2.7.1.48 | CCY79029.1 | -
rxn00712_c0: UTP:uridine 5'-phosphotransferase | UTP + Uridine → UDP + H+ + UMP | cytosol | 2.7.1.48 | CCY79029.1 | -
rxn00364_c0: ATP:CMP phosphotransferase | ATP + CMP + H+ → CDP + ADP | cytosol | 2.7.4.14, 2.7.4.25 | - | -
rxn00409_c0: ATP:CDP phosphotransferase | ATP + CDP → ADP + CTP | cytosol | 2.7.4.6 | - | -
rxn05235_c0: 2'-Deoxyuridine 5'-triphosphate:oxydized-thioredoxin 2'-oxidoreductase | trdrd + CTP → trdox + H2O + dCTP | cytosol | 1.17.4.2 | CCY79229.1 or CCY79230.1 or CCY79225.1 | -
rxn01220_c0: ATP:deoxycitidine 5'-phosphotransferase | ATP + Deoxycytidine → ADP + H+ + dCMP | cytosol | 2.7.1.145, 2.7.1.74 | - | -
rxn01217_c0: dCMP aminohydrolase | dCMP + H2O + H+ → NH3 + dUMP | cytosol | 3.5.4.12 | CCY78940.1 | -
rxn01219_c0: ATP:dCMP phosphotransferase | ATP + H+ + dCMP → ADP + dCDP | cytosol | 2.7.4.14, 2.7.4.25 | - | -
rxn00117_c0: ATP:UDP phosphotransferase | ATP + UDP → ADP + UTP | cytosol | 2.7.4.6 | - | -
rxn05236_c0: 2'-Deoxyuridine 5'-triphosphate:oxydized-thioredoxin 2'-oxidoreductase | UTP + trdrd → H2O + dUTP + trdox | cytosol | 1.17.4.2 | CCY79229.1 or CCY79230.1 or CCY79225.1 | -
rxn01519_c0: dUTP nucleotidohydrolase | H2O + dUTP → PPi + 2 H+ + dUMP | cytosol | 3.6.1.19, 3.6.1.23 | CCY79228.1 | -